ecoli_k12_genome (kshitijtandon/fisabio-gapseq-workshop): cinnamate and 3-hydroxycinnamate degradation to 2-hydroxypentadienoate
Organism: an organism or community that the file does not name
10 reactions and 6 genes.

reaction | equation | compartment | EC | gene rule | PMID
3-phenylpropanoate,NADH:oxygen oxidoreductase (2,3-hydroxylating) | H+ + O2 + NADH + Phenylpropanoate => NAD + cis-3-(3-carboxyethyl)-3,5-cyclohexadiene-1,2-diol | cytosol | 1.14.12.19 | NP_417033.1 and NP_417034.1 | -
3-(cis-5,6-dihydroxycyclohexa-1,3-dien-1-yl)propanoate:NAD+ oxidoreductase | NAD + cis-3-(3-carboxyethyl)-3,5-cyclohexadiene-1,2-diol <=> H+ + NADH + 2,3-Dihydroxyphenylpropanoate | cytosol | 1.3.1.87 | NP_417036.1 | -
2,3-dihydroxypheylpropionate 1,2-dioxygenase | O2 + 2,3-Dihydroxyphenylpropanoate => H+ + 2-Hydroxy-6-oxonona-2,4-diene-1,9-dioate | cytosol | 1.13.11.16 | NP_414882.1 | -
2-Hydroxy-6-oxonona-2,4-diene-1,9-dioate succinylhydrolase | H2O + 2-Hydroxy-6-oxonona-2,4-diene-1,9-dioate => H+ + Succinate + Oxopent-4-enoate | cytosol | 3.7.1.14 | NP_414883.5 | -
trans-Cinnamate,NADH:oxygen oxidoreductase (2,3-hydroxylating) | H+ + O2 + NADH + (E)-Cinnamate => NAD + cis-3-(3-Carboxyethenyl)-3,5-cyclohexadiene-1,2-diol | cytosol | 1.14.12.19 | NP_417033.1 and NP_417034.1 | -
(2E)-3-(cis-5,6-dihydroxycyclohexa-1,3-dien-1-yl)prop-2-enoate:NAD+ oxidoreductase | NAD + cis-3-(3-Carboxyethenyl)-3,5-cyclohexadiene-1,2-diol <=> H+ + NADH + 2,3-dihydroxicinnamic acid | cytosol | 1.3.1.87 | NP_417036.1 | -
2,3-dihydroxycinnamate 1,2-dioxygenase | O2 + 2,3-dihydroxicinnamic acid => H+ + 2-Hydroxy-6-ketononatrienedioate | cytosol | 1.13.11.16 | NP_414882.1 | -
2-hydroxy-6-ketononotrienedioate hydrolase | H2O + 2-Hydroxy-6-ketononatrienedioate => H+ + Fumarate + Oxopent-4-enoate | cytosol | 3.7.1.14 | NP_414883.5 | -
3-(3-hydroxyphenyl)propanoate,NADH:oxygen oxidoreductase (2-hydroxylating) | H+ + O2 + NADH + Dihydro-3-coumaric acid => H2O + NAD + 2,3-Dihydroxyphenylpropanoate | cytosol | 1.14.13.127 | NP_414881.1 | -
(2E)-3-(3-hydroxyphenyl)prop-2-enoate,NADH:oxygen oxidoreductase (2-hydroxylating) | H+ + O2 + NADH + 3-Coumaric acid => H2O + NAD + 2,3-dihydroxicinnamic acid | cytosol | 1.14.13.127 | NP_414881.1 | -